One subsystem of 1391726.3 (emmamglass/PATHGENN), a genome-scale metabolic model of Helicobacter pylori 26695-1: 15 reactions and 14 genes.
The model file names no subsystems; reactions are grouped by the subsystem or pathway that their identifiers have in BiGG, VMH, KEGG or MetaCyc, so a group may be only a fragment of its pathway.
The model names genes by KEGG entries, such as hpy:HP0056. These are probably homologs, not this organism's own genes.

1. (S)-1-Pyrroline-5-Carboxylate:Nadp+ Oxidoreductase, EC 1.5.1.12
   2 H2O + NADP + 1-Pyrroline-5-carboxylate <=> NADPH + L-Glutamate + H+  (cytosol)
   Genes: hpy:HP0056

2. 1-Pyrroline-5-Carboxylate Dehydrogenase, EC 1.5.1.12
   2 H2O + NAD + 1-Pyrroline-5-carboxylate <=> NADH + L-Glutamate + H+  (cytosol)
   Genes: hpy:HP0056

3. 2-oxoglutarate-glutamate aminotransferase, EC 2.6.1.1
   2-Oxoglutarate + L-Aspartate <=> L-Glutamate + Oxaloacetate  (cytosol)
   Genes: hpy:HP0672

4. Glucosamine--Fructose-6-Phosphate Aminotransferase (Isomerizing), EC 2.6.1.16
   L-Glutamine + D-fructose-6-phosphate <=> D-Glucosamine phosphate + L-Glutamate  (cytosol)
   Genes: hpy:HP1532

5. Glutamate-Ammonia Ligase, EC 6.3.1.2
   ATP + NH3 + L-Glutamate => ADP + Phosphate + L-Glutamine + H+  (cytosol)
   Genes: hpy:HP0512

6. GLUN, EC 3.5.1.2, 3.5.1.38, 6.3.5.4
   H2O + L-Glutamine => NH3 + L-Glutamate  (cytosol)
   Genes: haxi:HAALTHF_04080n or hpy:HP1237 or hpy:HP0919

7. Glutamate Dehydrogenase 2, EC 1.4.1.3, 1.4.1.4
   H2O + NADP + L-Glutamate <=> NADPH + NH3 + 2-Oxoglutarate + H+  (cytosol)
   Genes: hpy:HP0380 or fpe:Ferpe_2010

8. 2-Oxoglutaramate amidohydrolase, EC 3.5.1.-, 3.5.1.111, 3.5.1.3
   2-Oxoglutaramate + H2O <=> NH3 + 2-Oxoglutarate  (cytosol)
   Genes: heo:C694_01560

9. GOGAT, EC 1.4.1.13
   NADP + 2 L-Glutamate <=> NADPH + 2-Oxoglutarate + L-Glutamine + H+  (cytosol)
   Genes: fpe:Ferpe_2010

10. 2-Oxosuccinamate amidohydrolase, EC 3.5.1.-, 3.5.1.3
   2-Oxosuccinamate + H2O <=> NH3 + Oxaloacetate  (cytosol)
   Genes: heo:C694_01560

11. L-Alanine:NAD+ oxidoreductase (deaminating), EC 1.4.1.1
   H2O + NAD + L-Alanine <=> NADH + NH3 + Pyruvate + H+  (cytosol)
   Genes: hpy:HP1398

12. Alanine--Glyoxylate Aminotransferase, EC 2.6.1.44
   L-Alanine + Glyoxalate <=> Pyruvate + Glycine  (cytosol)
   Genes: pur:AOC03_11545

13. L-Aspartate ammonia-lyase, EC 3.5.1.38, 4.3.1.1
   L-Aspartate <=> NH3 + Fumarate  (cytosol)
   Genes: hpy:HP0649

14. ASNN, EC 3.5.1.1, 3.5.1.38
   L-Asparagine + H2O => NH3 + L-Aspartate  (cytosol)
   Genes: hpy:HP0723

15. L-Aspartate:ammonia ligase (AMP-forming), EC 6.3.1.1, 6.3.5.4
   ATP + NH3 + L-Aspartate => PPi + AMP + 2 H+ + L-Asparagine  (cytosol)

Genes: hpy:HP0056, hpy:HP0672, haxi:HAALTHF_04080n, hpy:HP1237, hpy:HP0919, heo:C694_01560, hpy:HP1398, hpy:HP0649, hpy:HP1532, hpy:HP0512, hpy:HP0380, fpe:Ferpe_2010, hpy:HP0723, pur:AOC03_11545

Subsystem: Alanine, aspartate and glutamate metabolism